Transport, extracellular in Mus musculus (part 10 of 39)
Subsystem of Mus musculus (SchroederLabWSU/ecMMU1868-TPS), a genome-scale metabolic model of Mus musculus. It holds 6163 reactions and 291 genes.

reaction | equation | compartment | EC | gene rule | PMID
COPROSTabc_EXP_2: Coprostanol ABC bile acid transporter | ATP [cytoplasm] + Coprostanol [cytoplasm] + H2O [cytoplasm] + 1019.69 prot_Q9JL39 [cytoplasm] -> ADP [cytoplasm] + Coprostanol [extracellular] + H+ [cytoplasm] + Orthophosphate [cytoplasm] | several | - | Abcb11 | -
COPROSTt2_EXP_2: Coprostanol transport via sodium cotransport | Coprostanol [extracellular] + 2 Sodium [extracellular] + 15.2239 prot_P70172 [cytoplasm] -> Coprostanol [cytoplasm] + 2 Sodium [cytoplasm] | several | - | Slc10a2 | -
COPROSTabc_EXP_3: Coprostanol ABC bile acid transporter | ATP [cytoplasm] + Coprostanol [cytoplasm] + H2O [cytoplasm] + 13.569 prot_Q9JL42 [cytoplasm] -> ADP [cytoplasm] + Coprostanol [extracellular] + H+ [cytoplasm] + Orthophosphate [cytoplasm] | several | - | Abcc2 | -
COPROSTt_EXP_2: Coprostanol transport via bicarbonate countertransport | Coprostanol [extracellular] + Bicarbonate [cytoplasm] + 0.0292857 prot_Q8BZU3 [cytoplasm] -> Coprostanol [cytoplasm] + Bicarbonate [extracellular] | several | - | Slco2b1 | -
COPROSTabc_EXP_4: Coprostanol ABC bile acid transporter | ATP [cytoplasm] + Coprostanol [cytoplasm] + H2O [cytoplasm] + 168.807 prot_E9Q236 [cytoplasm] -> ADP [cytoplasm] + Coprostanol [extracellular] + H+ [cytoplasm] + Orthophosphate [cytoplasm] | several | - | Abcc4 | -
COPROSTt_EXP_3: Coprostanol transport via bicarbonate countertransport | Coprostanol [extracellular] + Bicarbonate [cytoplasm] + 23.9231 prot_Q80WK2 [cytoplasm] -> Coprostanol [cytoplasm] + Bicarbonate [extracellular] | several | - | Slc51b | -
COPROSTt_REV_EXP_1: Coprostanol transport via bicarbonate countertransport (reversible) | Coprostanol [cytoplasm] + Bicarbonate [extracellular] + 3.6889 prot_A0A0N4SUN2 [cytoplasm] -> Coprostanol [extracellular] + Bicarbonate [cytoplasm] | several | - | Slco1b2 | -
COPROSTt_EXP_4: Coprostanol transport via bicarbonate countertransport | Coprostanol [extracellular] + Bicarbonate [cytoplasm] + 4.54407 prot_Q8R000 [cytoplasm] -> Coprostanol [cytoplasm] + Bicarbonate [extracellular] | several | - | Slc51a | -
COPROSTt_REV_EXP_2: Coprostanol transport via bicarbonate countertransport (reversible) | Coprostanol [cytoplasm] + Bicarbonate [extracellular] + 0.0292857 prot_Q8BZU3 [cytoplasm] -> Coprostanol [extracellular] + Bicarbonate [cytoplasm] | several | - | Slco2b1 | -
DCA3St_EXP_1: Deoxycholic acid 3-sulfate transport via bicarbonate countertransport | Deoxycholic acid 3-sulfate [extracellular] + Bicarbonate [cytoplasm] + 3.6889 prot_A0A0N4SUN2 [cytoplasm] -> Deoxycholic acid 3-sulfate [cytoplasm] + Bicarbonate [extracellular] | several | - | Slco1b2 | -
DCA3Sabc_EXP_1: Deoxycholic acid 3-sulfate ABC bile acid transporter | ATP [cytoplasm] + Deoxycholic acid 3-sulfate [cytoplasm] + H2O [cytoplasm] + 2.70501 prot_Q9CVX4 [cytoplasm] -> ADP [cytoplasm] + Deoxycholic acid 3-sulfate [extracellular] + H+ [cytoplasm] + Orthophosphate [cytoplasm] | several | - | Abcc3 | -
DCA3St_EXP_2: Deoxycholic acid 3-sulfate transport via bicarbonate countertransport | Deoxycholic acid 3-sulfate [extracellular] + Bicarbonate [cytoplasm] + 0.0292857 prot_Q8BZU3 [cytoplasm] -> Deoxycholic acid 3-sulfate [cytoplasm] + Bicarbonate [extracellular] | several | - | Slco2b1 | -
DCA3Sabc_EXP_2: Deoxycholic acid 3-sulfate ABC bile acid transporter | ATP [cytoplasm] + Deoxycholic acid 3-sulfate [cytoplasm] + H2O [cytoplasm] + 89.8106 prot_E9Q236 [cytoplasm] -> ADP [cytoplasm] + Deoxycholic acid 3-sulfate [extracellular] + H+ [cytoplasm] + Orthophosphate [cytoplasm] | several | - | Abcc4 | -
DCA3Sabc_EXP_3: Deoxycholic acid 3-sulfate ABC bile acid transporter | ATP [cytoplasm] + Deoxycholic acid 3-sulfate [cytoplasm] + H2O [cytoplasm] + 5.34047 prot_Q9JL42 [cytoplasm] -> ADP [cytoplasm] + Deoxycholic acid 3-sulfate [extracellular] + H+ [cytoplasm] + Orthophosphate [cytoplasm] | several | - | Abcc2 | -
DCA3Sabc_EXP_4: Deoxycholic acid 3-sulfate ABC bile acid transporter | ATP [cytoplasm] + Deoxycholic acid 3-sulfate [cytoplasm] + H2O [cytoplasm] + 2.79934 prot_A0A0N4SWA2 [cytoplasm] -> ADP [cytoplasm] + Deoxycholic acid 3-sulfate [extracellular] + H+ [cytoplasm] + Orthophosphate [cytoplasm] | several | - | Abcg2 | -
DCA3St_REV_EXP_1: Deoxycholic acid 3-sulfate transport via bicarbonate countertransport (reversible) | Deoxycholic acid 3-sulfate [cytoplasm] + Bicarbonate [extracellular] + 3.6889 prot_A0A0N4SUN2 [cytoplasm] -> Deoxycholic acid 3-sulfate [extracellular] + Bicarbonate [cytoplasm] | several | - | Slco1b2 | -
DHEASt_EXP_1: Dehydroepiandrosterone sulfate transport via bicarbonate countertransport | 3Beta-Hydroxyandrost-5-En-17-One 3-Sulfate [extracellular] + Bicarbonate [cytoplasm] + 0.0292857 prot_Q8BZU3 [cytoplasm] -> 3Beta-Hydroxyandrost-5-En-17-One 3-Sulfate [cytoplasm] + Bicarbonate [extracellular] | several | - | Slco2b1 | -
DHEASABCCte: Dhea Transport by ABCa11 | ATP [cytoplasm] + 3Beta-Hydroxyandrost-5-En-17-One 3-Sulfate [cytoplasm] + H2O [cytoplasm] + 62.4551 prot_E9Q236 [cytoplasm] -> ADP [cytoplasm] + 3Beta-Hydroxyandrost-5-En-17-One 3-Sulfate [extracellular] + H+ [cytoplasm] + Orthophosphate [cytoplasm] | several | - | Abcc4 | -
DHEASt_EXP_2: Dehydroepiandrosterone sulfate transport via bicarbonate countertransport | 3Beta-Hydroxyandrost-5-En-17-One 3-Sulfate [extracellular] + Bicarbonate [cytoplasm] + 219.258 prot_Q99K89 [cytoplasm] -> 3Beta-Hydroxyandrost-5-En-17-One 3-Sulfate [cytoplasm] + Bicarbonate [extracellular] | several | - | Slco1a5 | -
DHEASt_REV_EXP_1: Dehydroepiandrosterone sulfate transport via bicarbonate countertransport (reversible) | 3Beta-Hydroxyandrost-5-En-17-One 3-Sulfate [cytoplasm] + Bicarbonate [extracellular] + 0.0292857 prot_Q8BZU3 [cytoplasm] -> 3Beta-Hydroxyandrost-5-En-17-One 3-Sulfate [extracellular] + Bicarbonate [cytoplasm] | several | - | Slco2b1 | -
DHEASt_EXP_3: Dehydroepiandrosterone sulfate transport via bicarbonate countertransport | 3Beta-Hydroxyandrost-5-En-17-One 3-Sulfate [extracellular] + Bicarbonate [cytoplasm] + 3.6889 prot_A0A0N4SUN2 [cytoplasm] -> 3Beta-Hydroxyandrost-5-En-17-One 3-Sulfate [cytoplasm] + Bicarbonate [extracellular] | several | - | Slco1b2 | -
DHEASt_REV_EXP_2: Dehydroepiandrosterone sulfate transport via bicarbonate countertransport (reversible) | 3Beta-Hydroxyandrost-5-En-17-One 3-Sulfate [cytoplasm] + Bicarbonate [extracellular] + 219.258 prot_Q99K89 [cytoplasm] -> 3Beta-Hydroxyandrost-5-En-17-One 3-Sulfate [extracellular] + Bicarbonate [cytoplasm] | several | - | Slco1a5 | -
HMR_9623: HMR 9623 | 2-Oxoglutarate [cytoplasm] + 3Beta-Hydroxyandrost-5-En-17-One 3-Sulfate [extracellular] + 0.0383266 prot_A0A3B2WD85 [cytoplasm] -> 2-Oxoglutarate [extracellular] + 3Beta-Hydroxyandrost-5-En-17-One 3-Sulfate [cytoplasm] | several | - | Slc22a7 | -
2HYDOGOAT3t: Transport of 2-Hydroxy-Glutarate, Extracellular, Antiport | 2-Hydroxy-Glutarate [cytoplasm] + 2-Oxoglutarate [extracellular] + 1.66344 prot_O88909 [cytoplasm] -> 2-Hydroxy-Glutarate [extracellular] + 2-Oxoglutarate [cytoplasm] | several | - | Slc22a8 | -
2HYDOGOAT3t_REV: Transport of 2-Hydroxy-Glutarate, Extracellular, Antiport (reversible) | 2-Hydroxy-Glutarate [extracellular] + 2-Oxoglutarate [cytoplasm] + 1.66344 prot_O88909 [cytoplasm] -> 2-Hydroxy-Glutarate [cytoplasm] + 2-Oxoglutarate [extracellular] | several | - | Slc22a8 | -
2HYDOGte: Transport of 2-Hydroxy-Glutarate, Extracellular | 2-Hydroxy-Glutarate [cytoplasm] -> 2-Hydroxy-Glutarate [extracellular] | several | - | - | -
2OXOADPt: Transport of 2-Oxoadipate by Alpha-Ketoglutarate Antiport | 2-Oxoadipate [cytoplasm] + 2-Oxoglutarate [extracellular] -> 2-Oxoadipate [extracellular] + 2-Oxoglutarate [cytoplasm] | several | - | - | -
2OXOADPt_REV: Transport of 2-Oxoadipate by Alpha-Ketoglutarate Antiport (reversible) | 2-Oxoadipate [extracellular] + 2-Oxoglutarate [cytoplasm] -> 2-Oxoadipate [cytoplasm] + 2-Oxoglutarate [extracellular] | several | - | - | -
3OHGLUTACOAT3t: Transport of 3-Hydroxy-Glutarate, Extracellular, Antiport | 3-Hydroxy-Glutarate [cytoplasm] + 2-Oxoglutarate [extracellular] + 1.66344 prot_O88909 [cytoplasm] -> 3-Hydroxy-Glutarate [extracellular] + 2-Oxoglutarate [cytoplasm] | several | - | Slc22a8 | -
3OHGLUTACOAT3t_REV: Transport of 3-Hydroxy-Glutarate, Extracellular, Antiport (reversible) | 3-Hydroxy-Glutarate [extracellular] + 2-Oxoglutarate [cytoplasm] + 1.66344 prot_O88909 [cytoplasm] -> 3-Hydroxy-Glutarate [cytoplasm] + 2-Oxoglutarate [extracellular] | several | - | Slc22a8 | -
3OHGLUTACte: Transport of 3-Hydroxy-Glutarate, Extracellular | 3-Hydroxy-Glutarate [cytoplasm] -> 3-Hydroxy-Glutarate [extracellular] | several | - | - | -
AKGt4_3: AKG transport via sodium symport | 2-Oxoglutarate [extracellular] + 3 Sodium [extracellular] + 41.2044 prot_Q91Y63 [cytoplasm] -> 2-Oxoglutarate [cytoplasm] + 3 Sodium [cytoplasm] | several | - | Slc13a3 | -
AKGt4_3_REV: AKG transport via sodium symport (reversible) | 2-Oxoglutarate [cytoplasm] + 3 Sodium [cytoplasm] + 41.2044 prot_Q91Y63 [cytoplasm] -> 2-Oxoglutarate [extracellular] + 3 Sodium [extracellular] | several | - | Slc13a3 | -
CE1918te_REV_EXP_1: Transport by Oat1/Oat3 into Extracellular Space (reversible) | 5-Hydroxytryptophol [cytoplasm] + 2-Oxoglutarate [extracellular] + 85.4886 prot_Q8VC69 [cytoplasm] -> 5-Hydroxytryptophol [extracellular] + 2-Oxoglutarate [cytoplasm] | several | - | Slc22a6 | -
CE1918te_EXP_1: Transport by Oat1/Oat3 into Extracellular Space | 5-Hydroxytryptophol [extracellular] + 2-Oxoglutarate [cytoplasm] + 85.4886 prot_Q8VC69 [cytoplasm] -> 5-Hydroxytryptophol [cytoplasm] + 2-Oxoglutarate [extracellular] | several | - | Slc22a6 | -
CE1918te_REV_EXP_2: Transport by Oat1/Oat3 into Extracellular Space (reversible) | 5-Hydroxytryptophol [cytoplasm] + 2-Oxoglutarate [extracellular] + 1.66344 prot_O88909 [cytoplasm] -> 5-Hydroxytryptophol [extracellular] + 2-Oxoglutarate [cytoplasm] | several | - | Slc22a8 | -
CE1918te_EXP_2: Transport by Oat1/Oat3 into Extracellular Space | 5-Hydroxytryptophol [extracellular] + 2-Oxoglutarate [cytoplasm] + 1.66344 prot_O88909 [cytoplasm] -> 5-Hydroxytryptophol [cytoplasm] + 2-Oxoglutarate [extracellular] | several | - | Slc22a8 | -
FOLOAT1tc_REV: Folate Transport by Oat1 (reversible) | 2-Oxoglutarate [extracellular] + Folate [cytoplasm] + Sodium [cytoplasm] + 79.5338 prot_Q8VC69 [cytoplasm] -> 2-Oxoglutarate [cytoplasm] + Folate [extracellular] + Sodium [extracellular] | several | - | Slc22a6 | -
FOLOAT1tc: Folate Transport by Oat1 | 2-Oxoglutarate [cytoplasm] + Folate [extracellular] + Sodium [extracellular] + 79.5338 prot_Q8VC69 [cytoplasm] -> 2-Oxoglutarate [extracellular] + Folate [cytoplasm] + Sodium [cytoplasm] | several | - | Slc22a6 | -
GLUTAROAT3t: Transport of Glutarate, Extracellular, Antiport | 2-Oxoglutarate [extracellular] + Glutarate [cytoplasm] + 1.66344 prot_O88909 [cytoplasm] -> 2-Oxoglutarate [cytoplasm] + Glutarate [extracellular] | several | - | Slc22a8 | -
GLUTAROAT3t_REV: Transport of Glutarate, Extracellular, Antiport (reversible) | 2-Oxoglutarate [cytoplasm] + Glutarate [extracellular] + 1.66344 prot_O88909 [cytoplasm] -> 2-Oxoglutarate [extracellular] + Glutarate [cytoplasm] | several | - | Slc22a8 | -
HOMOVALte: Transport of Homovanillate by Oat3 | 2-Oxoglutarate [extracellular] + Homovanillate [cytoplasm] + 0.33032 prot_O88909 [cytoplasm] -> 2-Oxoglutarate [cytoplasm] + Homovanillate [extracellular] | several | - | Slc22a8 | -
HMR_9624: HMR 9624 | 2-Oxoglutarate [cytoplasm] + Estrone 3-Sulfate [extracellular] + 0.0383266 prot_A0A3B2WD85 [cytoplasm] -> 2-Oxoglutarate [extracellular] + Estrone 3-Sulfate [cytoplasm] | several | - | Slc22a7 | -
KYNATEtr_REV_EXP_1: Transport of Kynurenic Acid (reversible) | 2-Oxoglutarate [extracellular] + Kynurenic Acid [cytoplasm] + 29.9018 prot_Q8VC69 [cytoplasm] -> 2-Oxoglutarate [cytoplasm] + Kynurenic Acid [extracellular] | several | - | Slc22a6 | -
HOMOVALte_REV: Transport of Homovanillate by Oat3 (reversible) | 2-Oxoglutarate [cytoplasm] + Homovanillate [extracellular] + 0.33032 prot_O88909 [cytoplasm] -> 2-Oxoglutarate [extracellular] + Homovanillate [cytoplasm] | several | - | Slc22a8 | -
KYNATEtr_REV_EXP_2: Transport of Kynurenic Acid (reversible) | 2-Oxoglutarate [extracellular] + Kynurenic Acid [cytoplasm] + 1.66344 prot_O88909 [cytoplasm] -> 2-Oxoglutarate [cytoplasm] + Kynurenic Acid [extracellular] | several | - | Slc22a8 | -
KYNATEtr_EXP_1: Transport of Kynurenic Acid | 2-Oxoglutarate [cytoplasm] + Kynurenic Acid [extracellular] + 29.9018 prot_Q8VC69 [cytoplasm] -> 2-Oxoglutarate [extracellular] + Kynurenic Acid [cytoplasm] | several | - | Slc22a6 | -
r0879_EXP_1: TCDB:2.A.29.2.4 TCDB:2.A.29.16.1 | 2-Oxoglutarate [extracellular] + Sodium [extracellular] + 0.128214 prot_Q80XJ6 [cytoplasm] -> 2-Oxoglutarate [cytoplasm] + Sodium [cytoplasm] | several | - | Slc25a19 | -
KYNATEtr_EXP_2: Transport of Kynurenic Acid | 2-Oxoglutarate [cytoplasm] + Kynurenic Acid [extracellular] + 1.66344 prot_O88909 [cytoplasm] -> 2-Oxoglutarate [extracellular] + Kynurenic Acid [cytoplasm] | several | - | Slc22a8 | -
r0879_EXP_2: TCDB:2.A.29.2.4 TCDB:2.A.29.16.1 | 2-Oxoglutarate [extracellular] + Sodium [extracellular] + 17.2077 prot_B6CI26 [cytoplasm] -> 2-Oxoglutarate [cytoplasm] + Sodium [cytoplasm] | several | - | Slc25a21 | -
r2093: Major Facilitator(MFS) TCDB:2.A.1.13.1 | 2-Oxoglutarate [cytoplasm] + 0.691672 prot_P53986 [cytoplasm] + Pyruvate [extracellular] -> 2-Oxoglutarate [extracellular] + Pyruvate [cytoplasm] | several | - | Slc16a1 | -
r2093_REV: Major Facilitator(MFS) TCDB:2.A.1.13.1 (reversible) | 2-Oxoglutarate [extracellular] + 0.691672 prot_P53986 [cytoplasm] + Pyruvate [cytoplasm] -> 2-Oxoglutarate [cytoplasm] + Pyruvate [extracellular] | several | - | Slc16a1 | -
r2101_REV: Major Facilitator(MFS) TCDB:2.A.1.13.1 (reversible) | Acetate [extracellular] + 2-Oxoglutarate [cytoplasm] + 0.920259 prot_P53986 [cytoplasm] -> Acetate [cytoplasm] + 2-Oxoglutarate [extracellular] | several | - | Slc16a1 | -
ACt2r_REV: Acetate reversible transport via proton symport (reversible) | Acetate [cytoplasm] + H+ [cytoplasm] -> Acetate [extracellular] + H+ [extracellular] | several | - | - | -
ACt2r: Acetate reversible transport via proton symport | Acetate [extracellular] + H+ [extracellular] -> Acetate [cytoplasm] + H+ [cytoplasm] | several | - | - | -
r2080_REV: Major Facilitator(MFS) TCDB:2.A.1.13.1 (reversible) | Acetate [cytoplasm] + Acetoacetate [extracellular] + 1.04803 prot_P53986 [cytoplasm] -> Acetate [extracellular] + Acetoacetate [cytoplasm] | several | - | Slc16a1 | -
r0881: Active transport | Acetate [extracellular] + Sodium [extracellular] -> Acetate [cytoplasm] + Sodium [cytoplasm] | several | - | - | -
r2087_REV: Major Facilitator(MFS) TCDB:2.A.1.13.1 (reversible) | 2-Hydroxybutyrate [extracellular] + Acetate [cytoplasm] + 1.04803 prot_P53986 [cytoplasm] -> 2-Hydroxybutyrate [cytoplasm] + Acetate [extracellular] | several | - | Slc16a1 | -
2HBt2_REV_EXP_1: 2 hydroxybutyrate cotransport with proton (reversible) | 2-Hydroxybutyrate [cytoplasm] + H+ [cytoplasm] + 2.62292 prot_Q3TMA0 [cytoplasm] -> 2-Hydroxybutyrate [extracellular] + H+ [extracellular] | several | - | Slc16a3 | -
2HBt2_EXP_1: 2 hydroxybutyrate cotransport with proton | 2-Hydroxybutyrate [extracellular] + H+ [extracellular] + 2.62292 prot_Q3TMA0 [cytoplasm] -> 2-Hydroxybutyrate [cytoplasm] + H+ [cytoplasm] | several | - | Slc16a3 | -
2HBt2_REV_EXP_2: 2 hydroxybutyrate cotransport with proton (reversible) | 2-Hydroxybutyrate [cytoplasm] + H+ [cytoplasm] + 2.42579 prot_O70451 [cytoplasm] -> 2-Hydroxybutyrate [extracellular] + H+ [extracellular] | several | - | Slc16a7 | -
2HBt2_EXP_2: 2 hydroxybutyrate cotransport with proton | 2-Hydroxybutyrate [extracellular] + H+ [extracellular] + 2.42579 prot_O70451 [cytoplasm] -> 2-Hydroxybutyrate [cytoplasm] + H+ [cytoplasm] | several | - | Slc16a7 | -
2HBt2_REV_EXP_3: 2 hydroxybutyrate cotransport with proton (reversible) | 2-Hydroxybutyrate [cytoplasm] + H+ [cytoplasm] + 1.55007 prot_P53986 [cytoplasm] -> 2-Hydroxybutyrate [extracellular] + H+ [extracellular] | several | - | Slc16a1 | -
2HBt2_EXP_3: 2 hydroxybutyrate cotransport with proton | 2-Hydroxybutyrate [extracellular] + H+ [extracellular] + 1.55007 prot_P53986 [cytoplasm] -> 2-Hydroxybutyrate [cytoplasm] + H+ [cytoplasm] | several | - | Slc16a1 | -
r2085_REV: Major Facilitator(MFS) TCDB:2.A.1.13.1 (reversible) | 2-Hydroxybutyrate [cytoplasm] + Acetoacetate [extracellular] + 1.16513 prot_P53986 [cytoplasm] -> 2-Hydroxybutyrate [extracellular] + Acetoacetate [cytoplasm] | several | - | Slc16a1 | -
r2085: Major Facilitator(MFS) TCDB:2.A.1.13.1 | 2-Hydroxybutyrate [extracellular] + Acetoacetate [cytoplasm] + 1.16513 prot_P53986 [cytoplasm] -> 2-Hydroxybutyrate [cytoplasm] + Acetoacetate [extracellular] | several | - | Slc16a1 | -
r2086: Major Facilitator(MFS) TCDB:2.A.1.13.1 | 2-Hydroxybutyrate [cytoplasm] + 0.691672 prot_P53986 [cytoplasm] + Pyruvate [extracellular] -> 2-Hydroxybutyrate [extracellular] + Pyruvate [cytoplasm] | several | - | Slc16a1 | -
r2086_REV: Major Facilitator(MFS) TCDB:2.A.1.13.1 (reversible) | 2-Hydroxybutyrate [extracellular] + 0.691672 prot_P53986 [cytoplasm] + Pyruvate [cytoplasm] -> 2-Hydroxybutyrate [cytoplasm] + Pyruvate [extracellular] | several | - | Slc16a1 | -
r2087: Major Facilitator(MFS) TCDB:2.A.1.13.1 | 2-Hydroxybutyrate [cytoplasm] + Acetate [extracellular] + 1.04803 prot_P53986 [cytoplasm] -> 2-Hydroxybutyrate [extracellular] + Acetate [cytoplasm] | several | - | Slc16a1 | -
r2088_REV: Major Facilitator(MFS) TCDB:2.A.1.13.1 (reversible) | 2-Hydroxybutyrate [extracellular] + Formate [cytoplasm] + 1.55007 prot_P53986 [cytoplasm] -> 2-Hydroxybutyrate [cytoplasm] + Formate [extracellular] | several | - | Slc16a1 | -
r2088: Major Facilitator(MFS) TCDB:2.A.1.13.1 | 2-Hydroxybutyrate [cytoplasm] + Formate [extracellular] + 1.55007 prot_P53986 [cytoplasm] -> 2-Hydroxybutyrate [extracellular] + Formate [cytoplasm] | several | - | Slc16a1 | -
r2089_REV: Major Facilitator(MFS) TCDB:2.A.1.13.1 (reversible) | 2-Hydroxybutyrate [extracellular] + Propionate [cytoplasm] + 1.55007 prot_P53986 [cytoplasm] -> 2-Hydroxybutyrate [cytoplasm] + Propionate [extracellular] | several | - | Slc16a1 | -
r2089: Major Facilitator(MFS) TCDB:2.A.1.13.1 | 2-Hydroxybutyrate [cytoplasm] + Propionate [extracellular] + 1.55007 prot_P53986 [cytoplasm] -> 2-Hydroxybutyrate [extracellular] + Propionate [cytoplasm] | several | - | Slc16a1 | -
r2090_REV: Major Facilitator(MFS) TCDB:2.A.1.13.1 (reversible) | 2-Hydroxybutyrate [extracellular] + (S)-Lactate [cytoplasm] + 1.55007 prot_P53986 [cytoplasm] -> 2-Hydroxybutyrate [cytoplasm] + (S)-Lactate [extracellular] | several | - | Slc16a1 | -
r2090: Major Facilitator(MFS) TCDB:2.A.1.13.1 | 2-Hydroxybutyrate [cytoplasm] + (S)-Lactate [extracellular] + 1.55007 prot_P53986 [cytoplasm] -> 2-Hydroxybutyrate [extracellular] + (S)-Lactate [cytoplasm] | several | - | Slc16a1 | -
r2091_REV: Major Facilitator(MFS) TCDB:2.A.1.13.1 (reversible) | 2-Hydroxybutyrate [extracellular] + Butyrate [cytoplasm] + 1.55007 prot_P53986 [cytoplasm] -> 2-Hydroxybutyrate [cytoplasm] + Butyrate [extracellular] | several | - | Slc16a1 | -
r2091: Major Facilitator(MFS) TCDB:2.A.1.13.1 | 2-Hydroxybutyrate [cytoplasm] + Butyrate [extracellular] + 1.55007 prot_P53986 [cytoplasm] -> 2-Hydroxybutyrate [extracellular] + Butyrate [cytoplasm] | several | - | Slc16a1 | -
r2092_REV: Major Facilitator(MFS) TCDB:2.A.1.13.1 (reversible) | 2-Hydroxybutyrate [extracellular] + 1.55007 prot_P53986 [cytoplasm] + All-Trans-Retinoate [cytoplasm] -> 2-Hydroxybutyrate [cytoplasm] + All-Trans-Retinoate [extracellular] | several | - | Slc16a1 | -
r2092: Major Facilitator(MFS) TCDB:2.A.1.13.1 | 2-Hydroxybutyrate [cytoplasm] + 1.55007 prot_P53986 [cytoplasm] + All-Trans-Retinoate [extracellular] -> 2-Hydroxybutyrate [extracellular] + All-Trans-Retinoate [cytoplasm] | several | - | Slc16a1 | -
r2109_REV: Major Facilitator(MFS) TCDB:2.A.1.13.1 (reversible) | 2-Hydroxybutyrate [extracellular] + 2-Oxoglutarate [cytoplasm] + 0.920259 prot_P53986 [cytoplasm] -> 2-Hydroxybutyrate [cytoplasm] + 2-Oxoglutarate [extracellular] | several | - | Slc16a1 | -
r2109: Major Facilitator(MFS) TCDB:2.A.1.13.1 | 2-Hydroxybutyrate [cytoplasm] + 2-Oxoglutarate [extracellular] + 0.920259 prot_P53986 [cytoplasm] -> 2-Hydroxybutyrate [extracellular] + 2-Oxoglutarate [cytoplasm] | several | - | Slc16a1 | -
r2133_REV: Major Facilitator(MFS) TCDB:2.A.1.13.1 (reversible) | 2-Hydroxybutyrate [extracellular] + (R)-3-Hydroxybutyrate [cytoplasm] + 1.55007 prot_P53986 [cytoplasm] -> 2-Hydroxybutyrate [cytoplasm] + (R)-3-Hydroxybutyrate [extracellular] | several | - | Slc16a1 | -
r2133: Major Facilitator(MFS) TCDB:2.A.1.13.1 | 2-Hydroxybutyrate [cytoplasm] + (R)-3-Hydroxybutyrate [extracellular] + 1.55007 prot_P53986 [cytoplasm] -> 2-Hydroxybutyrate [extracellular] + (R)-3-Hydroxybutyrate [cytoplasm] | several | - | Slc16a1 | -
BHBt_REV: (R)-3-Hydroxybutanoate transport via H+ symport (reversible) | (R)-3-Hydroxybutyrate [cytoplasm] + H+ [cytoplasm] -> (R)-3-Hydroxybutyrate [extracellular] + H+ [extracellular] | several | - | - | -
BHBt: (R)-3-Hydroxybutanoate transport via H+ symport | (R)-3-Hydroxybutyrate [extracellular] + H+ [extracellular] -> (R)-3-Hydroxybutyrate [cytoplasm] + H+ [cytoplasm] | several | - | - | -
r2100: Major Facilitator(MFS) TCDB:2.A.1.13.1 | (R)-3-Hydroxybutyrate [cytoplasm] + 0.691672 prot_P53986 [cytoplasm] + Pyruvate [extracellular] -> (R)-3-Hydroxybutyrate [extracellular] + Pyruvate [cytoplasm] | several | - | Slc16a1 | -
r2100_REV: Major Facilitator(MFS) TCDB:2.A.1.13.1 (reversible) | (R)-3-Hydroxybutyrate [extracellular] + 0.691672 prot_P53986 [cytoplasm] + Pyruvate [cytoplasm] -> (R)-3-Hydroxybutyrate [cytoplasm] + Pyruvate [extracellular] | several | - | Slc16a1 | -
r2108: Major Facilitator(MFS) TCDB:2.A.1.13.1 | 2-Oxoglutarate [extracellular] + (R)-3-Hydroxybutyrate [cytoplasm] + 0.920259 prot_P53986 [cytoplasm] -> 2-Oxoglutarate [cytoplasm] + (R)-3-Hydroxybutyrate [extracellular] | several | - | Slc16a1 | -
r2102_REV: Major Facilitator(MFS) TCDB:2.A.1.13.1 (reversible) | 2-Oxoglutarate [cytoplasm] + Formate [extracellular] + 0.920259 prot_P53986 [cytoplasm] -> 2-Oxoglutarate [extracellular] + Formate [cytoplasm] | several | - | Slc16a1 | -
r2101: Major Facilitator(MFS) TCDB:2.A.1.13.1 | Acetate [cytoplasm] + 2-Oxoglutarate [extracellular] + 0.920259 prot_P53986 [cytoplasm] -> Acetate [extracellular] + 2-Oxoglutarate [cytoplasm] | several | - | Slc16a1 | -
r2080: Major Facilitator(MFS) TCDB:2.A.1.13.1 | Acetate [extracellular] + Acetoacetate [cytoplasm] + 1.04803 prot_P53986 [cytoplasm] -> Acetate [cytoplasm] + Acetoacetate [extracellular] | several | - | Slc16a1 | -
r2094: Major Facilitator(MFS) TCDB:2.A.1.13.1 | Acetate [cytoplasm] + 0.691672 prot_P53986 [cytoplasm] + Pyruvate [extracellular] -> Acetate [extracellular] + Pyruvate [cytoplasm] | several | - | Slc16a1 | -
r2094_REV: Major Facilitator(MFS) TCDB:2.A.1.13.1 (reversible) | Acetate [extracellular] + 0.691672 prot_P53986 [cytoplasm] + Pyruvate [cytoplasm] -> Acetate [cytoplasm] + Pyruvate [extracellular] | several | - | Slc16a1 | -
r2110_REV: Major Facilitator(MFS) TCDB:2.A.1.13.1 (reversible) | Acetate [cytoplasm] + Formate [extracellular] + 1.04803 prot_P53986 [cytoplasm] -> Acetate [extracellular] + Formate [cytoplasm] | several | - | Slc16a1 | -
r2110: Major Facilitator(MFS) TCDB:2.A.1.13.1 | Acetate [extracellular] + Formate [cytoplasm] + 1.04803 prot_P53986 [cytoplasm] -> Acetate [cytoplasm] + Formate [extracellular] | several | - | Slc16a1 | -
r2111_REV: Major Facilitator(MFS) TCDB:2.A.1.13.1 (reversible) | Acetate [cytoplasm] + Propionate [extracellular] + 1.04803 prot_P53986 [cytoplasm] -> Acetate [extracellular] + Propionate [cytoplasm] | several | - | Slc16a1 | -
r2111: Major Facilitator(MFS) TCDB:2.A.1.13.1 | Acetate [extracellular] + Propionate [cytoplasm] + 1.04803 prot_P53986 [cytoplasm] -> Acetate [cytoplasm] + Propionate [extracellular] | several | - | Slc16a1 | -
r2112_REV: Major Facilitator(MFS) TCDB:2.A.1.13.1 (reversible) | Acetate [cytoplasm] + (S)-Lactate [extracellular] + 1.04803 prot_P53986 [cytoplasm] -> Acetate [extracellular] + (S)-Lactate [cytoplasm] | several | - | Slc16a1 | -
r2112: Major Facilitator(MFS) TCDB:2.A.1.13.1 | Acetate [extracellular] + (S)-Lactate [cytoplasm] + 1.04803 prot_P53986 [cytoplasm] -> Acetate [cytoplasm] + (S)-Lactate [extracellular] | several | - | Slc16a1 | -
r2113_REV: Major Facilitator(MFS) TCDB:2.A.1.13.1 (reversible) | Acetate [cytoplasm] + Butyrate [extracellular] + 1.04803 prot_P53986 [cytoplasm] -> Acetate [extracellular] + Butyrate [cytoplasm] | several | - | Slc16a1 | -
r2113: Major Facilitator(MFS) TCDB:2.A.1.13.1 | Acetate [extracellular] + Butyrate [cytoplasm] + 1.04803 prot_P53986 [cytoplasm] -> Acetate [cytoplasm] + Butyrate [extracellular] | several | - | Slc16a1 | -
r2114_REV: Major Facilitator(MFS) TCDB:2.A.1.13.1 (reversible) | Acetate [cytoplasm] + 1.04803 prot_P53986 [cytoplasm] + All-Trans-Retinoate [extracellular] -> Acetate [extracellular] + All-Trans-Retinoate [cytoplasm] | several | - | Slc16a1 | -
r2114: Major Facilitator(MFS) TCDB:2.A.1.13.1 | Acetate [extracellular] + 1.04803 prot_P53986 [cytoplasm] + All-Trans-Retinoate [cytoplasm] -> Acetate [cytoplasm] + All-Trans-Retinoate [extracellular] | several | - | Slc16a1 | -
r2115_REV: Major Facilitator(MFS) TCDB:2.A.1.13.1 (reversible) | Acetate [cytoplasm] + (R)-3-Hydroxybutyrate [extracellular] + 1.04803 prot_P53986 [cytoplasm] -> Acetate [extracellular] + (R)-3-Hydroxybutyrate [cytoplasm] | several | - | Slc16a1 | -
r2115: Major Facilitator(MFS) TCDB:2.A.1.13.1 | Acetate [extracellular] + (R)-3-Hydroxybutyrate [cytoplasm] + 1.04803 prot_P53986 [cytoplasm] -> Acetate [cytoplasm] + (R)-3-Hydroxybutyrate [extracellular] | several | - | Slc16a1 | -
r2108_REV: Major Facilitator(MFS) TCDB:2.A.1.13.1 (reversible) | 2-Oxoglutarate [cytoplasm] + (R)-3-Hydroxybutyrate [extracellular] + 0.920259 prot_P53986 [cytoplasm] -> 2-Oxoglutarate [extracellular] + (R)-3-Hydroxybutyrate [cytoplasm] | several | - | Slc16a1 | -
r2102: Major Facilitator(MFS) TCDB:2.A.1.13.1 | 2-Oxoglutarate [extracellular] + Formate [cytoplasm] + 0.920259 prot_P53986 [cytoplasm] -> 2-Oxoglutarate [cytoplasm] + Formate [extracellular] | several | - | Slc16a1 | -
r2103_REV: Major Facilitator(MFS) TCDB:2.A.1.13.1 (reversible) | 2-Oxoglutarate [cytoplasm] + Propionate [extracellular] + 0.920259 prot_P53986 [cytoplasm] -> 2-Oxoglutarate [extracellular] + Propionate [cytoplasm] | several | - | Slc16a1 | -
r2103: Major Facilitator(MFS) TCDB:2.A.1.13.1 | 2-Oxoglutarate [extracellular] + Propionate [cytoplasm] + 0.920259 prot_P53986 [cytoplasm] -> 2-Oxoglutarate [cytoplasm] + Propionate [extracellular] | several | - | Slc16a1 | -
r2104_REV: Major Facilitator(MFS) TCDB:2.A.1.13.1 (reversible) | Acetoacetate [extracellular] + 2-Oxoglutarate [cytoplasm] + 0.920259 prot_P53986 [cytoplasm] -> Acetoacetate [cytoplasm] + 2-Oxoglutarate [extracellular] | several | - | Slc16a1 | -
ACACt2_REV_EXP_1: Acetoacetate transport via proton symport (reversible) | Acetoacetate [cytoplasm] + H+ [cytoplasm] + 1.16513 prot_P53986 [cytoplasm] -> Acetoacetate [extracellular] + H+ [extracellular] | several | - | Slc16a1 | -
ACACt2_EXP_1: Acetoacetate transport via proton symport | Acetoacetate [extracellular] + H+ [extracellular] + 1.16513 prot_P53986 [cytoplasm] -> Acetoacetate [cytoplasm] + H+ [cytoplasm] | several | - | Slc16a1 | -
ACACt2_REV_EXP_2: Acetoacetate transport via proton symport (reversible) | Acetoacetate [cytoplasm] + H+ [cytoplasm] + 18.8788 prot_O70451 [cytoplasm] -> Acetoacetate [extracellular] + H+ [extracellular] | several | - | Slc16a7 | -
ACACt2_EXP_2: Acetoacetate transport via proton symport | Acetoacetate [extracellular] + H+ [extracellular] + 18.8788 prot_O70451 [cytoplasm] -> Acetoacetate [cytoplasm] + H+ [cytoplasm] | several | - | Slc16a7 | -
r2079: Major Facilitator(MFS) TCDB:2.A.1.13.1 | Acetoacetate [cytoplasm] + 0.691672 prot_P53986 [cytoplasm] + Pyruvate [extracellular] -> Acetoacetate [extracellular] + Pyruvate [cytoplasm] | several | - | Slc16a1 | -
r2079_REV: Major Facilitator(MFS) TCDB:2.A.1.13.1 (reversible) | Acetoacetate [extracellular] + 0.691672 prot_P53986 [cytoplasm] + Pyruvate [cytoplasm] -> Acetoacetate [cytoplasm] + Pyruvate [extracellular] | several | - | Slc16a1 | -
r2081: Major Facilitator(MFS) TCDB:2.A.1.13.1 | Acetoacetate [cytoplasm] + Formate [extracellular] + 1.16513 prot_P53986 [cytoplasm] -> Acetoacetate [extracellular] + Formate [cytoplasm] | several | - | Slc16a1 | -
r2081_REV: Major Facilitator(MFS) TCDB:2.A.1.13.1 (reversible) | Acetoacetate [extracellular] + Formate [cytoplasm] + 1.16513 prot_P53986 [cytoplasm] -> Acetoacetate [cytoplasm] + Formate [extracellular] | several | - | Slc16a1 | -
r2082: Major Facilitator(MFS) TCDB:2.A.1.13.1 | Acetoacetate [cytoplasm] + Propionate [extracellular] + 1.16513 prot_P53986 [cytoplasm] -> Acetoacetate [extracellular] + Propionate [cytoplasm] | several | - | Slc16a1 | -
r2082_REV: Major Facilitator(MFS) TCDB:2.A.1.13.1 (reversible) | Acetoacetate [extracellular] + Propionate [cytoplasm] + 1.16513 prot_P53986 [cytoplasm] -> Acetoacetate [cytoplasm] + Propionate [extracellular] | several | - | Slc16a1 | -
r2083: Major Facilitator(MFS) TCDB:2.A.1.13.1 | Acetoacetate [cytoplasm] + (S)-Lactate [extracellular] + 1.16513 prot_P53986 [cytoplasm] -> Acetoacetate [extracellular] + (S)-Lactate [cytoplasm] | several | - | Slc16a1 | -
r2083_REV: Major Facilitator(MFS) TCDB:2.A.1.13.1 (reversible) | Acetoacetate [extracellular] + (S)-Lactate [cytoplasm] + 1.16513 prot_P53986 [cytoplasm] -> Acetoacetate [cytoplasm] + (S)-Lactate [extracellular] | several | - | Slc16a1 | -
r2084: Major Facilitator(MFS) TCDB:2.A.1.13.1 | Acetoacetate [cytoplasm] + 1.16513 prot_P53986 [cytoplasm] + All-Trans-Retinoate [extracellular] -> Acetoacetate [extracellular] + All-Trans-Retinoate [cytoplasm] | several | - | Slc16a1 | -
r2084_REV: Major Facilitator(MFS) TCDB:2.A.1.13.1 (reversible) | Acetoacetate [extracellular] + 1.16513 prot_P53986 [cytoplasm] + All-Trans-Retinoate [cytoplasm] -> Acetoacetate [cytoplasm] + All-Trans-Retinoate [extracellular] | several | - | Slc16a1 | -
r2104: Major Facilitator(MFS) TCDB:2.A.1.13.1 | Acetoacetate [cytoplasm] + 2-Oxoglutarate [extracellular] + 0.920259 prot_P53986 [cytoplasm] -> Acetoacetate [extracellular] + 2-Oxoglutarate [cytoplasm] | several | - | Slc16a1 | -
r2125: Major Facilitator(MFS) TCDB:2.A.1.13.1 | Acetoacetate [extracellular] + Butyrate [cytoplasm] + 1.16513 prot_P53986 [cytoplasm] -> Acetoacetate [cytoplasm] + Butyrate [extracellular] | several | - | Slc16a1 | -
r2125_REV: Major Facilitator(MFS) TCDB:2.A.1.13.1 (reversible) | Acetoacetate [cytoplasm] + Butyrate [extracellular] + 1.16513 prot_P53986 [cytoplasm] -> Acetoacetate [extracellular] + Butyrate [cytoplasm] | several | - | Slc16a1 | -
r2126: Major Facilitator(MFS) TCDB:2.A.1.13.1 | Acetoacetate [extracellular] + (R)-3-Hydroxybutyrate [cytoplasm] + 1.16513 prot_P53986 [cytoplasm] -> Acetoacetate [cytoplasm] + (R)-3-Hydroxybutyrate [extracellular] | several | - | Slc16a1 | -
r2126_REV: Major Facilitator(MFS) TCDB:2.A.1.13.1 (reversible) | Acetoacetate [cytoplasm] + (R)-3-Hydroxybutyrate [extracellular] + 1.16513 prot_P53986 [cytoplasm] -> Acetoacetate [extracellular] + (R)-3-Hydroxybutyrate [cytoplasm] | several | - | Slc16a1 | -
r2120: Major Facilitator(MFS) TCDB:2.A.1.13.1 | (R)-3-Hydroxybutyrate [cytoplasm] + Formate [extracellular] + 3.01039 prot_P53986 [cytoplasm] -> (R)-3-Hydroxybutyrate [extracellular] + Formate [cytoplasm] | several | - | Slc16a1 | -
r2120_REV: Major Facilitator(MFS) TCDB:2.A.1.13.1 (reversible) | (R)-3-Hydroxybutyrate [extracellular] + Formate [cytoplasm] + 3.01039 prot_P53986 [cytoplasm] -> (R)-3-Hydroxybutyrate [cytoplasm] + Formate [extracellular] | several | - | Slc16a1 | -
r2124: Major Facilitator(MFS) TCDB:2.A.1.13.1 | (R)-3-Hydroxybutyrate [cytoplasm] + Propionate [extracellular] + 3.01039 prot_P53986 [cytoplasm] -> (R)-3-Hydroxybutyrate [extracellular] + Propionate [cytoplasm] | several | - | Slc16a1 | -
r2124_REV: Major Facilitator(MFS) TCDB:2.A.1.13.1 (reversible) | (R)-3-Hydroxybutyrate [extracellular] + Propionate [cytoplasm] + 3.01039 prot_P53986 [cytoplasm] -> (R)-3-Hydroxybutyrate [cytoplasm] + Propionate [extracellular] | several | - | Slc16a1 | -
r2129: Major Facilitator(MFS) TCDB:2.A.1.13.1 | (R)-3-Hydroxybutyrate [cytoplasm] + (S)-Lactate [extracellular] + 3.01039 prot_P53986 [cytoplasm] -> (R)-3-Hydroxybutyrate [extracellular] + (S)-Lactate [cytoplasm] | several | - | Slc16a1 | -
r2129_REV: Major Facilitator(MFS) TCDB:2.A.1.13.1 (reversible) | (R)-3-Hydroxybutyrate [extracellular] + (S)-Lactate [cytoplasm] + 3.01039 prot_P53986 [cytoplasm] -> (R)-3-Hydroxybutyrate [cytoplasm] + (S)-Lactate [extracellular] | several | - | Slc16a1 | -
r2131: Major Facilitator(MFS) TCDB:2.A.1.13.1 | (R)-3-Hydroxybutyrate [cytoplasm] + Butyrate [extracellular] + 3.01039 prot_P53986 [cytoplasm] -> (R)-3-Hydroxybutyrate [extracellular] + Butyrate [cytoplasm] | several | - | Slc16a1 | -
r2131_REV: Major Facilitator(MFS) TCDB:2.A.1.13.1 (reversible) | (R)-3-Hydroxybutyrate [extracellular] + Butyrate [cytoplasm] + 3.01039 prot_P53986 [cytoplasm] -> (R)-3-Hydroxybutyrate [cytoplasm] + Butyrate [extracellular] | several | - | Slc16a1 | -
r2132: Major Facilitator(MFS) TCDB:2.A.1.13.1 | (R)-3-Hydroxybutyrate [cytoplasm] + 3.01039 prot_P53986 [cytoplasm] + All-Trans-Retinoate [extracellular] -> (R)-3-Hydroxybutyrate [extracellular] + All-Trans-Retinoate [cytoplasm] | several | - | Slc16a1 | -
r2132_REV: Major Facilitator(MFS) TCDB:2.A.1.13.1 (reversible) | (R)-3-Hydroxybutyrate [extracellular] + 3.01039 prot_P53986 [cytoplasm] + All-Trans-Retinoate [cytoplasm] -> (R)-3-Hydroxybutyrate [cytoplasm] + All-Trans-Retinoate [extracellular] | several | - | Slc16a1 | -
RETNt_REV: Retinoic acid transport (reversible) | All-Trans-Retinoate [extracellular] -> All-Trans-Retinoate [cytoplasm] | several | - | - | -
RETNt: Retinoic acid transport | All-Trans-Retinoate [cytoplasm] -> All-Trans-Retinoate [extracellular] | several | - | - | -
r2099_REV: Major Facilitator(MFS) TCDB:2.A.1.13.1 (reversible) | 0.691672 prot_P53986 [cytoplasm] + Pyruvate [cytoplasm] + All-Trans-Retinoate [extracellular] -> Pyruvate [extracellular] + All-Trans-Retinoate [cytoplasm] | several | - | Slc16a1 | -
PYRSMCT1: Pyruvate Transport by Smct1 | Sodium [extracellular] + 0.605724 prot_Q8BYF6 [cytoplasm] + Pyruvate [extracellular] -> Sodium [cytoplasm] + Pyruvate [cytoplasm] | several | - | Slc5a8 | -
PYRSMCT1_REV: Pyruvate Transport by Smct1 (reversible) | Sodium [cytoplasm] + 0.605724 prot_Q8BYF6 [cytoplasm] + Pyruvate [cytoplasm] -> Sodium [extracellular] + Pyruvate [extracellular] | several | - | Slc5a8 | -
PYRt2_EXP_1: Pyruvate transport in via proton symport | H+ [extracellular] + 5.52912 prot_Q3TMA0 [cytoplasm] + Pyruvate [extracellular] -> H+ [cytoplasm] + Pyruvate [cytoplasm] | several | - | Slc16a3 | -
PYRt2_REV_EXP_1: Pyruvate transport in via proton symport (reversible) | H+ [cytoplasm] + 5.52912 prot_Q3TMA0 [cytoplasm] + Pyruvate [cytoplasm] -> H+ [extracellular] + Pyruvate [extracellular] | several | - | Slc16a3 | -
PYRt2_EXP_2: Pyruvate transport in via proton symport | H+ [extracellular] + 14.7256 prot_O70451 [cytoplasm] + Pyruvate [extracellular] -> H+ [cytoplasm] + Pyruvate [cytoplasm] | several | - | Slc16a7 | -
PYRt2_REV_EXP_2: Pyruvate transport in via proton symport (reversible) | H+ [cytoplasm] + 14.7256 prot_O70451 [cytoplasm] + Pyruvate [cytoplasm] -> H+ [extracellular] + Pyruvate [extracellular] | several | - | Slc16a7 | -
PYRt2_EXP_3: Pyruvate transport in via proton symport | H+ [extracellular] + 0.691672 prot_P53986 [cytoplasm] + Pyruvate [extracellular] -> H+ [cytoplasm] + Pyruvate [cytoplasm] | several | - | Slc16a1 | -
PYRt2_REV_EXP_3: Pyruvate transport in via proton symport (reversible) | H+ [cytoplasm] + 0.691672 prot_P53986 [cytoplasm] + Pyruvate [cytoplasm] -> H+ [extracellular] + Pyruvate [extracellular] | several | - | Slc16a1 | -
r2095: Major Facilitator (Mfs) Tcdb:2.A.1.13.1 | Formate [cytoplasm] + 0.691672 prot_P53986 [cytoplasm] + Pyruvate [extracellular] -> Formate [extracellular] + Pyruvate [cytoplasm] | several | - | Slc16a1 | -
r2095_REV: Major Facilitator (Mfs) Tcdb:2.A.1.13.1 (reversible) | Formate [extracellular] + 0.691672 prot_P53986 [cytoplasm] + Pyruvate [cytoplasm] -> Formate [cytoplasm] + Pyruvate [extracellular] | several | - | Slc16a1 | -
r2116_REV: Major Facilitator(MFS) TCDB:2.A.1.13.1 (reversible) | Formate [cytoplasm] + Propionate [extracellular] + 5.05013 prot_P53986 [cytoplasm] -> Formate [extracellular] + Propionate [cytoplasm] | several | - | Slc16a1 | -
r2116: Major Facilitator(MFS) TCDB:2.A.1.13.1 | Formate [extracellular] + Propionate [cytoplasm] + 5.05013 prot_P53986 [cytoplasm] -> Formate [cytoplasm] + Propionate [extracellular] | several | - | Slc16a1 | -
r2117_REV: Major Facilitator(MFS) TCDB:2.A.1.13.1 (reversible) | Formate [cytoplasm] + (S)-Lactate [extracellular] + 7.70084 prot_P53986 [cytoplasm] -> Formate [extracellular] + (S)-Lactate [cytoplasm] | several | - | Slc16a1 | -
r2117: Major Facilitator(MFS) TCDB:2.A.1.13.1 | Formate [extracellular] + (S)-Lactate [cytoplasm] + 7.70084 prot_P53986 [cytoplasm] -> Formate [cytoplasm] + (S)-Lactate [extracellular] | several | - | Slc16a1 | -